Artificial reactions in Homo sapiens
Subsystem of blankName (saracardoso/Metabolic_Models), a genome-scale metabolic model of Homo sapiens. It holds 9 reactions.

1. MAR09725
   NADP+ [cytosol] + NADPH [nucleus] ⇌ NADP+ [nucleus] + NADPH [cytosol]

2. MAR00035
   (1aalpha,2beta,3alpha,11calpha)-1a,2,3,11c-tetrahydro-6,11-dimethylbenzo[6,7]phenanthro[3,4-b]oxirene-2,3-diol [cytosol] + (1R)-hydroxy-(2R)-glutathionyl-1,2-dihydronaphthalene [cytosol] + (1S)-hydroxy-(2S)-glutathionyl-1,2-dihydronaphthalene [cytosol] + 1,2-dihydroxy-3,4-epoxy-1,2,3,4-tetrahydronaphthalene [cytosol] + 1,2-naphthoquinone [cytosol] + 1,4-naphthoquinone [cytosol] + 1-naphthylamine [cytosol] + 1-nitro-5,6-dihydroxy-dihydronaphthalene [cytosol] + 1-nitro-5-glutathionyl-6-hydroxy-5,6-dihydronaphthalene [cytosol] + 1-nitro-5-hydroxy-6-glutathionyl-5,6-dihydronaphthalene [cytosol] + 1-nitro-7-glutathionyl-8-hydroxy-7,8-dihydronaphthalene [cytosol] + 1-nitro-7-hydroxy-8-glutathionyl-7,8-dihydronaphthalene [cytosol] + 2,2-dichloro-1,1-ethanediol [cytosol] + 2,3-dihydro-2-S-glutathionyl-3-hydroxy bromobenzene [cytosol] + 2-bromophenol [cytosol] + 3,4-dihydro-3-hydroxy-4-S-glutathionyl bromobenzene [cytosol] + 3-succinoylpyridine [cytosol] + 4-(methylnitrosamino)-1-(1-oxido-3-pyridinyl)-1-butanone [cytosol] + 4-(methylnitrosamino)-1-(3-pyridyl)-1-butanol glucuronide [cytosol] + 4-(methylnitrosamino)-1-(3-pyridyl-N-oxide)-1-butanol [cytosol] + 4,5-dihydro-4-hydroxy-5-S-glutathionyl-benzo[a]pyrene [cytosol] + 4-bromo-3,5-cyclohexadiene-1,2-dione [cytosol] + 6-[2,3-dihydroxy-1-(hydroxymethyl)propyl]-1,2-dihydro-7-hydroxy-9-methoxy-cyclopenta[c][1]benzopyran-3,4-dione [cytosol] + 7,8-dihydro-7-hydroxy-8-S-glutathionyl-benzo[a]pyrene [cytosol] + 7-hydroxymethyl-12-methylbenz[a]anthracene sulfate [cytosol] + 9-hydroxybenzo[a]pyrene-4,5-oxide [cytosol] + aflatoxin B1-endo-8,9-epoxide [cytosol] + aflatoxin B1-exo-8,9-epoxide-GSH [cytosol] + aflatoxin M1-8,9-epoxide [cytosol] + aflatoxin Q1 [cytosol] + benzo[a]pyrene-7,8-dihydrodiol-9,10-oxide [cytosol] + dichloroacetate [cytosol] + gamma-hydroxy-3-pyridinebutanoate [cytosol] + 2 hydrobromic acid [cytosol] + hydrochloride [cytosol] + nitrogen [cytosol] + NNAL-N-glucuronide [cytosol] + N-nitrosomethanamine [cytosol] + S-(1,2-dichlorovinyl)glutathione [cytosol] + S-(2,2-dichloro-1-hydroxy)ethyl glutathione [cytosol] + S-(2-hydroxyethyl)glutathione [cytosol] + trans-5,6-dihydro-5,6-dihydroxy-7,12-dimethylbenz[a]anthracene [cytosol] + trichloroethanol glucuronide [cytosol] → xenobiotics [extracellular] Closed in the default model.

3. MAR00036
   (11R)-HPETE [cytosol] + (13E)-11alpha-hydroxy-9,15-dioxoprost-13-enoate [cytosol] + (13E)-tetranor-16-carboxy-LTE4 [peroxisome] + (18R)-hydroxy-(5Z,8Z,11Z,14Z,16E)-eicosapentaenoic acid [cytosol] + 10,11-dihydro-12R-hydroxy-LTC4 [cytosol] + 10,11-dihydro-12R-hydroxy-LTC4 [mitochondria] + 10,11-dihydro-12R-hydroxy-LTC4 [peroxisome] + 10-HETE [cytosol] + 10-HETE [endoplasmic reticulum] + 10-hydroxy-octadec-(12Z)-enoate-9-beta-D-glucuronide [cytosol] + 10-hydroxy-octadec-(12Z)-enoate-9-beta-D-glucuronide [endoplasmic reticulum] + 11,12,15-THETA [cytosol] + 11,12-DHET [cytosol] + 11,12-dihydroxy-(5E,7E,9E,14Z)-eicosatetraenoate [cytosol] + 11,14,15-THETA [cytosol] + 11,15-cyclo-8,12,14-trihydroxy-(5Z,9E)-eicosadienoic acid [cytosol] + 11beta-hydroxyandrost-4-ene-3,17-dione [cytosol] + 11beta-hydroxyandrost-4-ene-3,17-dione [mitochondria] + 11beta-hydroxyandrost-4-ene-3,17-dione [endoplasmic reticulum] + 11-dehydro-thromboxane B2 [cytosol] + 11-HETE [cytosol] + 11-HpODE [cytosol] + 11-trans-LTE4 [cytosol] + 12(R)-HPETE [cytosol] + 12(S)-HHT [cytosol] + 12,20-diHETE [cytosol] + 12,20-diHETE [endoplasmic reticulum] + 12,20-dioxo-LTB4 [cytosol] + 12-epi-LTB4 [cytosol] + 12-hetre [cytosol] + 12-hydroperoxyeicosatetraenoate-glyceryl-ester [cytosol] + 12-hydroxy-13-O-D-glucuronoside-octadec-(9Z)-enoate [cytosol] + 12-hydroxy-13-O-D-glucuronoside-octadec-(9Z)-enoate [endoplasmic reticulum] + 12-hydroxy-arachidonate [endoplasmic reticulum] + 12-O-D-glucuronoside-13-hydroxyoctadec-(9Z)-enoate [cytosol] + 12-O-D-glucuronoside-13-hydroxyoctadec-(9Z)-enoate [endoplasmic reticulum] + 12-oxo-10,11-dihydro-20-COOH-LTB4 [cytosol] + 12-oxo-10,11-dihydro-20-COOH-LTB4 [endoplasmic reticulum] + 12-oxo-c-LTB3 [endoplasmic reticulum] + 12-oxoETE [cytosol] + 13(S)-HODE [cytosol] + 13,14-dihydro-15-keto-PGD2 [cytosol] + 13,14-dihydro-lipoxin A4 [cytosol] + 13-cis-retinoyl-beta-D-glucuronide [endoplasmic reticulum] + 13-HETE [cytosol] + 14,15-DHET [cytosol] + 14,15-EET [endoplasmic reticulum] + 15(S)-HEPE [cytosol] + 15(S)-HETrE [cytosol] + 15-deoxy-delta-12,14-PGD2 [cytosol] + 15-deoxy-delta-12,14-PGJ2 [cytosol] + 15-deoxy-PGD2 [cytosol] + 15-epi-lipoxin A4 [cytosol] + 15-epi-lipoxin A4 [peroxisome] + 15-epi-lipoxin A4 [endoplasmic reticulum] + 15-epi-lipoxin A5 [cytosol] + 15-epi-lipoxin A5 [peroxisome] + 15-epi-lipoxin A5 [endoplasmic reticulum] + 15-epi-lipoxin B4 [cytosol] + 15-epi-lipoxin B4 [peroxisome] + 15-epi-lipoxin B4 [endoplasmic reticulum] + 15-epi-lipoxin B5 [cytosol] + 15-epi-lipoxin B5 [peroxisome] + 15-epi-lipoxin B5 [endoplasmic reticulum] + 15-keto-prostaglandin F2alpha [cytosol] + 15-oxo-prostaglandin E2-glyceryl ester [cytosol] + 16(R)-HETE [cytosol] + 16,18-oxo-18-CoA-dinor-LTE4 [peroxisome] + 17-HETE [cytosol] + 18-COOH-LTB4 [mitochondria] + 18-COOH-LTE4 [peroxisome] + 18-HETE [cytosol] + 18-hydroxy-arachidonate [endoplasmic reticulum] + 19(S)-HETE [cytosol] + 20-hydroxy-5S-HETE [cytosol] + 20-hydroxy-LTB5 [cytosol] + 20-hydroxy-LTB5 [endoplasmic reticulum] + 20-OH-hepoxilin A3 [cytosol] + 20-OH-hepoxilin A3 [endoplasmic reticulum] + 20-trihydroxy-LTB4 [cytosol] + 3(S),10(R)-OH-octadeca-6-trans-4,12-cis-trienoate [mitochondria] + 3(S),10(R)-OH-octadeca-6-trans-4,12-cis-trienoate [peroxisome] + 5(S),6(S)-epoxy-15(R)-HEPE [nucleus] + 5(S)-HEPE [peroxisome] + 5(S)-HpEPE [nucleus] + 5,12,18R-TriHEPE [cytosol] + 5,12,20-TriHETE [cytosol] + 5,12-dihydroxy-(6E)-LTB5 [cytosol] + 5,15-DiHETE [cytosol] + 5,6-DHET [cytosol] + 5,6-EET [endoplasmic reticulum] + 5,6-epoxy-(8Z)-tetradecenoic acid [cytosol] + 5-oxo-12(R)-hydroxy-eicosa-(8E,10E,14Z)-trienoyl-CoA [cytosol] + 5-oxo-12(R)-hydroxy-eicosa-(8E,10E,14Z)-trienoyl-CoA [endoplasmic reticulum] + 5-oxo-12(S)-hydroxy-eicosa-(8E,10E,14Z)-trienoyl-CoA [cytosol] + 5-oxo-12(S)-hydroxy-eicosa-(8E,10E,14Z)-trienoyl-CoA [endoplasmic reticulum] + 6,7-dihydro-12-epi-LTB4 [cytosol] + 6,7-dihydro-12-epi-LTB4 [mitochondria] + 6,7-dihydro-12-epi-LTB4 [peroxisome] + 6,7-dihydro-LTB4 [cytosol] + 6,7-dihydro-LTB4 [mitochondria] + 6,7-dihydro-LTB4 [peroxisome] + 6,7-dihydro-LTB4 [endoplasmic reticulum] + 6-oxo-prostaglandin E1 [cytosol] + 6-oxo-prostaglandin F1alpha [endoplasmic reticulum] + 6-trans-12-epi-LTB4 [cytosol] + 6-trans-12-epi-LTB4 [mitochondria] + 6-trans-12-epi-LTB4 [peroxisome] + 6-trans-LTB4 [cytosol] + 6-trans-LTB4 [mitochondria] + 6-trans-LTB4 [peroxisome] + 7-HETE [cytosol] + 8(S)-HETE [cytosol] + 8,9-DHET [cytosol] + 8,9-EET [endoplasmic reticulum] + 8,9-epoxy-(5Z)-tetradecenoic acid [cytosol] + 8-HETE [cytosol] + 9-HETE [cytosol] + hepoxilin A3-c [cytosol] + hepoxilin A3-c [peroxisome] + leukotriene D5 [cytosol] + lipoxin A4 [nucleus] + lipoxin A4 [peroxisome] + lipoxin A4 [endoplasmic reticulum] + lipoxin B4 [peroxisome] + lipoxin B4 [endoplasmic reticulum] + malonic-dialdehyde [cytosol] + N-acetyl-LTE4 [cytosol] + N-acetyl-LTE4 [nucleus] + omega-carboxy-trinor-LTB4 [mitochondria] + omega-carboxy-trinor-LTB4 [peroxisome] + prostaglandin E2 [endoplasmic reticulum] + prostaglandin E3 [nucleus] + prostaglandin H1 [endoplasmic reticulum] + prostaglandin J2 [endoplasmic reticulum] + prostaglandin-PGB2-glyceryl ester [cytosol] + prostaglandin-PGE2-1-glyceryl ester [cytosol] + prostaglandin-PGE2-3-glyceryl ester [cytosol] + S-(11-hydroxy-9-deoxy-delta12-PGD2)-glutathione [cytosol] + S-(11-OH-9-deoxy-delta9,12-PGD2)-glutathione [cytosol] + S-(PGA1)-glutathione [cytosol] + S-(PGA2)-glutathione [cytosol] + S-(PGJ2)-glutathione [cytosol] + trioxilin A3 [cytosol] + trioxilin A3 [peroxisome] + trioxilin A3 [endoplasmic reticulum] + trioxilin B3 [cytosol] → arachidonate derivatives [extracellular]

4. MAR00037
   16alpha-hydroxyestrone [cytosol] + 16alpha-hydroxyestrone [endoplasmic reticulum] + 19-hydroxytestosterone [endoplasmic reticulum] + 21-hydroxyallopregnanolone [cytosol] + 27alpha-hydroxy-7-dehydrocholesterol [cytosol] + 2-hydroxy-17beta-estradiol-1-S-glutathione [cytosol] + 2-hydroxy-17beta-estradiol-1-S-glutathione [mitochondria] + 2-hydroxy-17beta-estradiol-1-S-glutathione [peroxisome] + 2-hydroxy-17beta-estradiol-1-S-glutathione [endoplasmic reticulum] + 2-hydroxy-17beta-estradiol-4-S-glutathione [cytosol] + 2-hydroxy-17beta-estradiol-4-S-glutathione [mitochondria] + 2-hydroxy-17beta-estradiol-4-S-glutathione [peroxisome] + 2-hydroxy-17beta-estradiol-4-S-glutathione [endoplasmic reticulum] + 2-hydroxy-3-methoxy-17beta-estradiol [cytosol] + 2-hydroxy-3-methoxyestrone [cytosol] + 2-hydroxyestradiol-17beta [lysosome] + 2-hydroxyestradiol-17beta [endoplasmic reticulum] + 2-hydroxyestrone-1-S-glutathione [cytosol] + 2-hydroxyestrone-1-S-glutathione [mitochondria] + 2-hydroxyestrone-1-S-glutathione [peroxisome] + 2-hydroxyestrone-1-S-glutathione [endoplasmic reticulum] + 2-hydroxyestrone-4-S-glutathione [cytosol] + 2-hydroxyestrone-4-S-glutathione [mitochondria] + 2-hydroxyestrone-4-S-glutathione [peroxisome] + 2-hydroxyestrone-4-S-glutathione [endoplasmic reticulum] + 2-methoxyestradiol-17beta [cytosol] + 2-methoxyestrone [cytosol] + 2-methoxyestrone [endoplasmic reticulum] + 3alpha,7alpha,12alpha,25-tetrahydroxy-5beta-cholestane-24-one [endoplasmic reticulum] + 3alpha-hydroxy-5alpha-pregnan-20-one [cytosol] + 3-monoiodo-L-thyronine [endoplasmic reticulum] + 3-O-methyldopa [cytosol] + 4-(2-amino-3-hydroxyphenyl)-4-oxobutanoic acid-O-glucoside [cytosol] + 4-(methylnitrosamino)-1-(1-oxido-3-pyridinyl)-1-butanone [cytosol] + 4,6,7-trihydroxy-1,2,3,4-tetrahydroisoquinoline [cytosol] + 4,6-dihydroxyquinoline [cytosol] + 4,8-dihydroxyquinoline [cytosol] + 4-hydroxy-17beta-estradiol-2-S-glutathione [cytosol] + 4-hydroxy-17beta-estradiol-2-S-glutathione [mitochondria] + 4-hydroxy-17beta-estradiol-2-S-glutathione [peroxisome] + 4-hydroxy-17beta-estradiol-2-S-glutathione [endoplasmic reticulum] + 4-hydroxy-2-nonenal [cytosol] + 4-hydroxyestrone-2-S-glutathione [cytosol] + 4-hydroxyestrone-2-S-glutathione [mitochondria] + 4-hydroxyestrone-2-S-glutathione [peroxisome] + 4-hydroxyestrone-2-S-glutathione [endoplasmic reticulum] + 4-methoxy-17beta-estradiol [cytosol] + 4-methoxyestrone [cytosol] + estrone-2,3-semiquinone [endoplasmic reticulum] + estrone-3,4-semiquinone [endoplasmic reticulum] + methaneselenol [cytosol] → steroids [extracellular] Closed in the default model.

5. Protein pool for biomass reaction
   0.0721 glycyl-tRNA(gly) + 0.0801 L-alanyl-tRNA(ala) + 0.0512 L-arginyl-tRNA(arg) + 0.0375 L-asparaginyl-tRNA(asn) + 0.0556 L-aspartyl-tRNA(asp) + 0.0183 L-cysteinyl-tRNA(cys) + 0.0428 L-glutaminyl-tRNA(gln) + 0.0783 L-glutamyl-tRNA(glu) + 0.0228 L-histidyl-tRNA(his) + 0.0442 L-isoleucyl-tRNA(ile) + 0.0911 L-leucyl-tRNA(leu) + 0.0719 L-lysyl-tRNA(lys) + 0.0222 L-methionyl-tRNA(met) + 0.0368 L-phenylalanyl-tRNA(phe) + 0.051 L-prolyl-tRNA(pro) + 0.0661 L-seryl-tRNA(ser) + 0.0535 L-threonyl-tRNA(thr) + 0.0098 L-tryptophanyl-tRNA(trp) + 0.0281 L-tyrosyl-tRNA(tyr) + 0.0667 L-valyl-tRNA(val) → 0.0801 tRNA(ala) + 0.0512 tRNA(arg) + 0.0375 tRNA(asn) + 0.0556 tRNA(asp) + 0.0183 tRNA(cys) + 0.0428 tRNA(gln) + 0.0783 tRNA(glu) + 0.0721 tRNA(gly) + 0.0228 tRNA(his) + 0.0442 tRNA(ile) + 0.0911 tRNA(leu) + 0.0719 tRNA(lys) + 0.0222 tRNA(met) + 0.0368 tRNA(phe) + 0.051 tRNA(pro) + 0.0661 tRNA(ser) + 0.0535 tRNA(thr) + 0.0098 tRNA(trp) + 0.0281 tRNA(tyr) + 0.0667 tRNA(val) + protein pool biomass  (cytosol)

6. Generic human cell biomass reaction
   45 ATP [cytosol] + 0.0267 DNA [nucleus] + 45 H2O [cytosol] + 0.1124 RNA [cytosol] + 0.4062 glycogen [cytosol] + 0.0012 cofactor pool biomass [cytosol] + 5.3375 protein pool biomass [cytosol] + 0.2212 lipid pool biomass [cytosol] + 0.4835 metabolite pool biomass [cytosol] → 45 H+ [cytosol] + 45 Pi [cytosol] + biomass [cytosol]

7. Lipid pool for biomass reaction
   0.1155 cholesterol + 0.0115 cholesterol-ester pool + 0.0205 CL pool + 0.5029 PC-LD pool + 0.1905 PE-LD pool + 0.0692 PI pool + 0.019 PS-LD pool + 0.0613 SM pool + 0.0096 PG-CL pool → lipid pool biomass  (cytosol)

8. Small metabolite pool for biomass reaction
   0.0043 (S)-dihydroorotate + 0.0014 2,3-bisphospho-D-glycerate + 0.0022 3-phospho-D-glycerate + 0.0025 3-phosphoserine + 0.0002 acetyl-CoA + 0.0033 ADP + 0.0046 AKG + 0.0404 alanine + 0.0002 AMP + 0.0015 arginine + 0.0012 asparagine + 0.0865 aspartate + 0.0271 ATP + 0.0034 citrate + 0.0234 CoA + 0.0052 CTP + 0.0005 cysteine + 0.0001 dAMP + 0.0002 dCMP + 0.0094 DHAP + 0.0088 fructose-1,6-bisphosphate + 0.0006 fructose-6-phosphate + 0.0028 fumarate + 0.0008 GAP + 0.0002 GDP + 0.0039 glucose-6-phosphate + 0.3694 glutamate + 0.0998 glutamine + 0.0215 glycine + 0.0001 GMP + 0.0179 GSH + 0.0001 GSSG + 0.0039 GTP + 0.0024 histidine + 0.0002 isocitrate + 0.0102 isoleucine + 0.0102 leucine + 0.0029 lysine + 0.0081 malate + 0.0037 methionine + 0.0029 NAD+ + 0.0004 NADH + 0.0002 NADP+ + 0.0004 NADPH + 0.0049 phenylalanine + 0.0102 phenylpyruvate + 0.0071 proline + 0.034 pyruvate + 0.0002 ribose-5-phosphate + 0.0282 serine + 0.0388 threonine + 0.001 tryptophan + 0.0054 tyrosine + 0.0008 UDP + 0.0088 UDP-glucose + 0.0006 UDP-glucuronate + 0.052 UDP-N-acetylglucosamine + 0.0102 UTP + 0.0088 valine → metabolite pool biomass  (cytosol)

9. Cofactors and vitamins pool for biomass reaction
   0.0345 11-cis-retinol [cytosol] + 0.0172 18-hydroxy-all-trans-retinoate [cytosol] + 0.0172 18-hydroxy-all-trans-retinoate [endoplasmic reticulum] + 0.0172 24-oxo-1alpha,23,25-trihydroxyvitamin D3 [cytosol] + 0.0172 24-oxo-1alpha,23,25-trihydroxyvitamin D3 [mitochondria] + 0.0172 25-hydroxyvitamin D3-26,23-lactone [cytosol] + 0.0172 25-hydroxyvitamin D3-26,23-lactone [mitochondria] + 0.0345 3-carboxy-alpha-chromanol [cytosol] + 0.0172 4-hydroxyvitamin A1 [cytosol] + 0.0172 4-hydroxyvitamin A1 [endoplasmic reticulum] + 0.0172 4-OH-13-cis-retinal [cytosol] + 0.0172 4-OH-13-cis-retinal [endoplasmic reticulum] + 0.0172 4-OH-retinal [cytosol] + 0.0172 4-OH-retinal [endoplasmic reticulum] + 0.0345 4-oxo-13-cis-retinoate [endoplasmic reticulum] + 0.0172 4-oxo-9-cis-retinal [cytosol] + 0.0172 4-oxo-9-cis-retinal [endoplasmic reticulum] + 0.0172 4-oxo-9-cis-retinoyl-beta-glucuronide [cytosol] + 0.0172 4-oxo-9-cis-retinoyl-beta-glucuronide [endoplasmic reticulum] + 0.0172 4-oxo-all-trans-retinoate [cytosol] + 0.0172 4-oxo-all-trans-retinoate [endoplasmic reticulum] + 0.0345 4-oxoretinol [cytosol] + 0.0345 5,8-epoxy-13-cis-retinoate [cytosol] + 0.0345 9-cis-retinol [cytosol] + 0.0345 biotin [cytosol] + 0.0345 cobamide-coenzyme [mitochondria] + 0.0345 FADH2 [cytosol] + 0.0345 gamma-CEHC-glucuronide [cytosol] + 0.0345 heme [mitochondria] + 0.0345 L-carnitine [cytosol] + 0.0345 lipoic acid [cytosol] + 0.0345 N-retinylidene-N-retinylethanolamine [cytosol] + 0.0345 pyridoxal-phosphate [cytosol] + 0.0345 riboflavin [cytosol] + 0.0345 tetrahydrobiopterin [cytosol] + 0.0345 THF [cytosol] + 0.0345 thiamin-PP [cytosol] + 0.0345 ubiquinol [mitochondria] → cofactor pool biomass [cytosol]